B_producta (DriesClose/Validation-PaRMMoSaHN): pyruvate fermentation to isobutanol (engineered)
Organism: an organism or community that the file does not name
36 reactions and 15 genes.

- NAD + Ethanol <-> H+ + NADH + Acetaldehyde in the cytosol. Ethanol:NAD+ oxidoreductase (EC 1.1.1.1), encoded by OCPOBL_15640.
- NAD + Glycerol <-> H+ + NADH + D-Glyceraldehyde in the cytosol. Glycerol:NAD+ oxidoreductase (EC 1.1.1.1), encoded by OCPOBL_05505 or OCPOBL_15640 or OCPOBL_23490.
- NAD + Retinol <-> H+ + NADH + Retinal in the cytosol. Retinol:NAD+ oxidoreductase (EC 1.1.1.1), encoded by OCPOBL_15640.
- H+ + NADH + Propanal <-> NAD + Optal in the cytosol. Propane-1,3-diol:NAD+ 1-oxidoreductase (EC 1.1.1.1), encoded by OCPOBL_06500 or OCPOBL_08295 or OCPOBL_14770 or OCPOBL_15640 or OCPOBL_18875 or OCPOBL_27465.
- NAD + 2-phenylethanol <-> H+ + NADH + alpha-Tolualdehyde in the cytosol. Phenylethylalcohol:NAD+ oxidoreductase (EC 1.1.1.1), encoded by OCPOBL_15640.
- NAD + Tyrosol <-> H+ + NADH + 4-Hydroxyphenylacetaldehyde in the cytosol. 4-Hydroxyphenylethanol:NAD+ oxidoreductase (EC 1.1.1.1), encoded by OCPOBL_15640.
- NAD + 5beta-Cholestane-3alpha,7alpha,26-triol <-> H+ + NADH + 3alpha,7alpha-Dihydroxy-5beta-cholestan-26-al in the cytosol. rxn03282 (EC 1.1.1.1), encoded by OCPOBL_15640.
- NAD + 3,4-Dihydroxyphenylethyleneglycol <-> H+ + NADH + 3,4-Dihydroxymandelaldehyde in the cytosol. 3,4-Dihydroxyphenylethyleneglycol:NAD+ oxidoreductase (EC 1.1.1.1), encoded by OCPOBL_15640.
- NAD + Isoamyl alcohol <-> H+ + NADH + 3-Methylbutanal in the cytosol. 3-Methylbutanol:NAD(P) oxidoreductase (EC 1.1.1.1), encoded by OCPOBL_15640.
- NAD + 1-Naphthalenemethanol <-> H+ + NADH + 1-Naphthaldehyde in the cytosol. 1-hydroxymethylnaphthalene:NAD+ oxidoreductase (EC 1.1.1.1), encoded by OCPOBL_15640.
- NAD + (2-Naphthyl)methanol <-> H+ + NADH + 2-Naphthaldehyde in the cytosol. (2-naphthyl)methanol:NAD+ oxidoreductase (EC 1.1.1.1), encoded by OCPOBL_15640.
- H+ + NADH + Chloral hydrate -> H2O + NAD + Trichloroethanol in the cytosol. Trichloroethanol:NAD+ oxidoreductase (EC 1.1.1.1), encoded by OCPOBL_15640.
- H+ + NADH + Aldophosphamide <-> NAD + Alcophosphamide in the cytosol. alcophosphamide:NAD+ oxidoreductase (EC 1.1.1.1), encoded by OCPOBL_15640.
- NAD + 2-Phenyl-1,3-propanediol monocarbamate <-> H+ + NADH + 3-Carbamoyl-2-phenylpropionaldehyde in the cytosol. 2-phenyl-1,3-propanediol monocarbamate:NAD+ oxidoreductase (EC 1.1.1.1), encoded by OCPOBL_15640.
- NAD + 4-Hydroxy-5-phenyltetrahydro-1,3-oxazin-2-one <-> H+ + NADH + 5-Phenyl-1,3-oxazinane-2,4-dione in the cytosol. 4-hydroxy-5-phenyltetrahydro-1,3-oxazin-2-one:NAD+ oxidoreductase (EC 1.1.1.1), encoded by OCPOBL_15640.
- NAD + trans-3-Chloro-2-propene-1-ol <-> H+ + NADH + 3-Chloroallyl aldehyde in the cytosol. trans-3-Chloro-2-propene-1-ol:NAD+ oxidoreductase (EC 1.1.1.1), encoded by OCPOBL_15640.
- NAD + cis-3-Chloro-2-propene-1-ol <-> H+ + NADH + cis-3-Chloroallyl aldehyde in the cytosol. cis-3-Chloro-2-propene-1-ol:NAD+ oxidoreductase (EC 1.1.1.1), encoded by OCPOBL_15640.
- NADP + (2R)-2,3-dihydroxy-3-methylbutanoate <-> H+ + NADPH + (2S)-2-hydroxy-2-methyl-3-oxobutanoate in the cytosol. (R)-2,3-Dihydroxy-3-methylbutanoate:NADP+ oxidoreductase (isomerizing) (EC 1.1.1.86, 1.1.1.89), encoded by OCPOBL_09750.
- TPP + (2S)-2-hydroxy-2-methyl-3-oxobutanoate <-> Pyruvate + 2-Hydroxyethyl-ThPP in the cytosol. (S)-2-Acetolactate pyruvate-lyase (carboxylating) (EC 2.2.1.6, 4.1.3.18), encoded by OCPOBL_03995 or OCPOBL_27655.
- H+ + 2 Pyruvate -> CO2 + ALCTT in the cytosol. pyruvate:pyruvate acetaldehydetransferase (decarboxylating) (EC 2.2.1.6, 4.1.3.18), encoded by OCPOBL_03995 or OCPOBL_27655.
- ALCTT + TPP <-> Pyruvate + 2-Hydroxyethyl-ThPP in the cytosol. 2-Acetolactate pyruvate-lyase (carboxylating) (EC 2.2.1.6, 4.1.3.18), encoded by OCPOBL_03995 or OCPOBL_27655.
- H+ + Pyruvate + TPP -> CO2 + 2-Hydroxyethyl-ThPP in the cytosol. pyruvate:thiamin diphosphate acetaldehydetransferase (decarboxylating) (EC 2.2.1.6, 4.1.3.18), encoded by OCPOBL_03995 or OCPOBL_27655.
- 2-Hydroxyethyl-ThPP + 2-Oxobutyrate <-> TPP + 2-Aceto-2-hydroxybutanoate in the cytosol. (S)-2-Aceto-2-hydroxybutanoate pyruvate-lyase (carboxylating) (EC 2.2.1.6, 4.1.3.18), encoded by OCPOBL_03995 or OCPOBL_27655.
- 2-Aceto-2-hydroxybutanoate <-> (R)-3-Hydroxy-3-methyl-2-oxopentanoate in the cytosol. (S)-2-Aceto-2-hydroxybutanoate:NADP+ oxidoreductase (isomerizing) (EC 1.1.1.86, 1.1.1.89), encoded by OCPOBL_09750.
- NADP + 2,3-Dihydroxy-3-methylvalerate <-> H+ + NADPH + (R)-3-Hydroxy-3-methyl-2-oxopentanoate in the cytosol. (R)-2,3-Dihydroxy-3-methylpentanoate:NADP+ oxidoreductase (isomerizing) (EC 1.1.1.86, 1.1.1.89), encoded by OCPOBL_09750.
- H+ + NADPH + 2-Aceto-2-hydroxybutanoate <-> NADP + 2,3-Dihydroxy-3-methylvalerate in the cytosol. ketol-acid reductoisomerase (2-Acetolactate) (EC 1.1.1.86, 1.1.1.89), encoded by OCPOBL_09750.
- 2,3-Dihydroxy-3-methylvalerate -> H2O + 3MOP in the cytosol. (R)-2,3-Dihydroxy-3-methylpentanoate hydro-lyase (EC 4.2.1.9), encoded by OCPOBL_03990 or OCPOBL_16680 or OCPOBL_18315 or OCPOBL_24255.
- H+ + 3MOP -> CO2 + 2-Methylbutanal in the cytosol. (3S)-3-Methyl-2-oxopentanoate carboxy-lyase (EC 4.1.1.72), no gene assigned.
- 2,3-Dihydroxy-3-methylvalerate -> H2O + (R)-2-Oxo-3-methylpentanoate in the cytosol. dihydroxy-acid dehydratase (2,3-dihydroxy-3-methylpentanoate) (EC 4.2.1.9), encoded by OCPOBL_03990 or OCPOBL_16680 or OCPOBL_18315 or OCPOBL_24255.
- H+ + Pyruvate + 2-Oxobutyrate -> CO2 + 2-Aceto-2-hydroxybutanoate in the cytosol. pyruvate:2-oxobutanoate acetaldehydetransferase (decarboxylating) (EC 2.2.1.6, 4.1.3.18), encoded by OCPOBL_03995 or OCPOBL_27655.
- H+ + 2 Pyruvate -> CO2 + (2S)-2-hydroxy-2-methyl-3-oxobutanoate in the cytosol. pyruvate:pyruvate acetaldehydetransferase (decarboxylating) (EC 2.2.1.6, 4.1.3.18), encoded by OCPOBL_03995 or OCPOBL_27655.
- (2S)-2-hydroxy-2-methyl-3-oxobutanoate <-> 2-Oxo-3-hydroxyisovalerate in the cytosol. (S)-2-Acetolactate methylmutase (EC 1.1.1.86, 1.1.1.89), encoded by OCPOBL_09750.
- NADP + 2,3-Dihydroxy-isovalerate <-> H+ + NADPH + 2-Oxo-3-hydroxyisovalerate in the cytosol. (R)-2,3-Dihydroxy-3-methylbutanoate:NADP+ oxidoreductase (isomerizing) (EC 1.1.1.86, 1.1.1.89), encoded by OCPOBL_09750.
- H+ + ALCTT + NADPH -> NADP + 2,3-Dihydroxy-isovalerate in the cytosol. 2,3-Dihydroxy-3-methylbutanoate:NADP+ oxidoreductase (isomerizing) (EC 1.1.1.86, 1.1.1.89), encoded by OCPOBL_09750.
- 2,3-Dihydroxy-isovalerate -> H2O + 3-Methyl-2-oxobutanoate in the cytosol. 2,3-Dihydroxy-3-methylbutanoate hydro-lyase (EC 4.2.1.9), encoded by OCPOBL_03990 or OCPOBL_16680 or OCPOBL_18315 or OCPOBL_24255.
- (2R)-2,3-dihydroxy-3-methylbutanoate -> H2O + 3-Methyl-2-oxobutanoate in the cytosol. (R)-2,3-Dihydroxy-3-methylbutanoate hydro-lyase (EC 4.2.1.9), encoded by OCPOBL_03990 or OCPOBL_16680 or OCPOBL_18315 or OCPOBL_24255.